GCF_964247825.1 (pascalaldo/bigg_models_data): Carbohydrates and related molecules
Organism: an organism or community that the file does not name
11 reactions and 9 genes.
The model file names no subsystems; reactions are grouped by the subsystem or pathway that their identifiers have in BiGG, VMH, KEGG or MetaCyc, so a group may be only a fragment of its pathway.

- Aminoacetaldehyde C2H5NO + H2O + NAD+ → Glycine + 2 H+ + NADH in the cytosol. Aldehyde dehydrogenase  aminoacetaldehyde  NAD, no gene assigned.
- L-Arabinose + H+ + NADPH ⇌ L Arabinitol + NADP+ in the cytosol. Arabinose reductase (EC 1.1.1.2, 1.1.1.21), encoded by CLOINNGCF_964247825_19465.
- Cellobiose + H2O → 2 D-Glucose in the extracellular space. Beta glucosidase  cellobiose (EC 3.2.1.21, 3.2.1.74), encoded by CLOINNGCF_964247825_05200 or CLOINNGCF_964247825_18435.
- H2O + Alpha Methyl D glucoside → D-Glucose + Methanol in the extracellular space. Beta glucosidase  methyl alpha D glucoside (EC 3.2.1.21), encoded by CLOINNGCF_964247825_05200.
- H2O + Beta Methylglucoside → D-Glucose + Methanol in the extracellular space. Beta glucosidase (EC 3.2.1.21), encoded by CLOINNGCF_964247825_05200.
- D-Glucarate → 5 Dehydro 4 deoxy D glucarate + H2O in the cytosol. Glucarate dehydratase (EC 4.2.1.40), no gene assigned.
- 5 Dehydro 4 deoxy D glucarate → 2 Hydroxy 3 oxopropanoate + Pyruvate in the cytosol. 5 dehydro 4 deoxyglucarate aldolase (EC 4.1.2.20), no gene assigned.
- (R)-Glycerate + NAD+ ⇌ 2 Hydroxy 3 oxopropanoate + H+ + NADH in the cytosol. 2 hydroxy 3 oxopropionate reductase  NAD (EC 1.1.1.60), encoded by CLOINNGCF_964247825_15900.
- 2-Inosose + ATP → ADP + Dihydroxyacetone phosphate + 2 H+ + Malonate semialdehyde in the cytosol. Inositol catabolic reactions  lumped, encoded by CLOINNGCF_964247825_05060.
- Beta D glucose 6 phosphate ⇌ Beta D Glucose 1 phosphate in the cytosol. B phosphoglucomutase (EC 5.4.2.6), encoded by CLOINNGCF_964247825_05235.
- H2O + Salicin 6-phosphate → 2 Hydroxymethyl phenol + D-Glucose 6-phosphate in the cytosol. Salicin 6 phosphate glucohydrolase (EC 3.2.1.86), encoded by CLOINNGCF_964247825_05620 or CLOINNGCF_964247825_06330 or CLOINNGCF_964247825_19530 or (CLOINNGCF_964247825_05200 and CLOINNGCF_964247825_06330).

Genes: CLOINNGCF_964247825_19465, CLOINNGCF_964247825_05200, CLOINNGCF_964247825_18435, CLOINNGCF_964247825_15900, CLOINNGCF_964247825_05060, CLOINNGCF_964247825_05235, CLOINNGCF_964247825_05620, CLOINNGCF_964247825_06330, CLOINNGCF_964247825_19530